Glycerolipid metabolism in an organism or community that the file does not name
Subsystem of EhepatopenaeiTH1 (maureencarey/paradigm), a genome-scale metabolic model of an organism or community that the file does not name. It holds 8 reactions and 2 genes.
The model file names no subsystems; reactions are grouped by the subsystem or pathway that their identifiers have in BiGG, VMH, KEGG or MetaCyc, so a group may be only a fragment of its pathway.

1. Long-chain acyl-CoA synthetase (18:1(11Z)) (FACOAL18111Z)
   ATP + CoA + Octadecenoate (n-C18:1) -> AMP + (11Z)-octadecenoyl-coa + Diphosphate  (cytosol)
   Genes: EHP00_2001-t39_1-p1

2. Glycerol-3-phosphate: acyl-coa acyltransferase (18:1(11Z)) (G3PAT181_1)
   Glycerol 3-phosphate + (11Z)-octadecenoyl-coa -> 1-octadec-11-enoyl-sn-glycerol 3-phosphate + CoA  (cytosol)
   Genes: EHP00_18-t39_1-p1

3. Glycerol-3-phosphate: acyl-coa acyltransferase (16:0) (G3PAT160_1), EC 2.3.1.15
   Glycerol 3-phosphate + Palmitoyl-CoA (n-C16:0CoA) -> 1-hexadecanoyl-sn-glycerol 3-phosphate + CoA  (cytosol)
   Genes: EHP00_18-t39_1-p1

4. Long-chain acyl-CoA synthetase (18:1(9Z)) (FACOAL181_1)
   ATP + CoA + Octadecenoate (18:1(9Z)) -> AMP + (9Z)-octadecenoyl-coa + Diphosphate  (cytosol)
   Genes: EHP00_2001-t39_1-p1

5. Glycerol-3-phosphate: acyl-coa acyltransferase (18:1(9Z)) (G3PAT1819Z)
   Glycerol 3-phosphate + (9Z)-octadecenoyl-coa -> 1-octadec-9-enoyl-sn-glycerol 3-phosphate + CoA  (cytosol)
   Genes: EHP00_18-t39_1-p1

6. Long-chain acyl-CoA synthetase (18:0) (FACOAL180_1)
   ATP + CoA + Octadecanoate (n-C18:0) -> AMP + Octadecanoyl-coa + Diphosphate  (cytosol)
   Genes: EHP00_2001-t39_1-p1

7. Glycerol-3-phosphate: acyl-coa acyltransferase (18:0) (G3PAT180_1)
   Glycerol 3-phosphate + Octadecanoyl-coa -> 1-octadecanoyl-sn-glycerol 3-phosphate + CoA  (cytosol)
   Genes: EHP00_18-t39_1-p1

8. Alcohol dehydrogenase  glycerol  NADP (ALCD19y), EC 1.1.1.2, 1.1.1.72, 1.1.1.21, 1.1.1.372
   D-Glyceraldehyde + H+ + NADPH <-> Glycerol + NADP+  (cytosol)